AGORA2 Streptococcus pneumoniae MNZ11b: Tetrahydrobiopterin metabolism
Organism: Streptococcus pneumoniae MNZ11b
3 reactions and 2 genes.

reaction | equation | compartment | EC | gene rule | PMID
6, 7-Dihydropteridine Reductase | 6,7-dihydrobiopterin + proton + Nicotinamide adenine dinucleotide - reduced => Nicotinamide adenine dinucleotide + 5,6,7,8-tetrahydrobiopterin | cytosol | 1.5.1.34 | SP3UMMC_RS0108365 | -
GTP Cyclohydrolase I | GTP + Water => 7,8-dihydroneopterin 3-triphosphate(4-) + Formate + proton | cytosol | 3.5.4.16 | 1315307.3.872_1.peg | -
NADPH:6, 7-Dihydropteridine Oxidoreductase Ec:1.5.1.34 | 6,7-dihydrobiopterin + proton + Nicotinamide adenine dinucleotide phosphate - reduced => Nicotinamide adenine dinucleotide phosphate + 5,6,7,8-tetrahydrobiopterin | cytosol | - | SP3UMMC_RS0108365 | -

Genes: SP3UMMC_RS0108365, 1315307.3.872_1.peg